One subsystem of KBase model GCF_000252855.1, a genome-scale metabolic model of Riemerella anatipestifer ATCC 11845 = DSM 15868: 16 reactions and 15 genes.
The model file names no subsystems; reactions are grouped by the subsystem or pathway that their identifiers have in BiGG, VMH, KEGG or MetaCyc, so a group may be only a fragment of its pathway.

1. ATP:oxaloacetate carboxy-lyase (transphosphorylating;phosphoenolpyruvate-forming), EC 4.1.1.49
   ATP + Oxaloacetate => ADP + CO2 + Phosphoenolpyruvate  (cytosol)
   Genes: RA0C_RS06555

2. ATP:pyruvate 2-O-phosphotransferase, EC 2.7.1.40
   ATP + Pyruvate <=> ADP + Phosphoenolpyruvate + H+  (cytosol)
   Genes: RA0C_RS05890

3. 2-phospho-D-glycerate hydro-lyase (phosphoenolpyruvate-forming), EC 4.2.1.11
   2-Phospho-D-glycerate <=> H2O + Phosphoenolpyruvate  (cytosol)
   Genes: RA0C_RS05375

4. D-Glyceraldehyde-3-phosphate:NAD+ oxidoreductase(phosphorylating), EC 1.2.1.12, 1.2.1.59
   NAD + Phosphate + Glyceraldehyde3-phosphate <=> NADH + H+ + 1,3-Bisphospho-D-glycerate  (cytosol)
   Genes: RA0C_RS03940

5. ATP:3-phospho-D-glycerate 1-phosphotransferase, EC 2.7.2.3
   ATP + 3-Phosphoglycerate <=> ADP + 1,3-Bisphospho-D-glycerate  (cytosol)
   Genes: RA0C_RS06475

6. Acetaldehyde:NAD+ oxidoreductase, EC 1.2.1.3, 1.2.1.5
   H2O + NAD + Acetaldehyde => NADH + Acetate + 2 H+  (cytosol)
   Genes: RA0C_RS06180

7. Acetate:CoA ligase (AMP-forming), EC 6.2.1.1
   ATP + CoA + Acetate <=> PPi + AMP + Acetyl-CoA + H+  (cytosol)
   Genes: RA0C_RS02475

8. acetyl-CoA:enzyme N6-(dihydrolipoyl)lysine S-acetyltransferase, EC 2.3.1.12
   Acetyl-CoA + Dihydrolipoamide <=> CoA + S-Acetyldihydrolipoamide  (cytosol)
   Genes: RA0C_RS09800

9. 2-(alpha-Hydroxyethyl)thiamine diphosphate:lipoamide, EC 1.2.4.1
   Lipoamide + 2-Hydroxyethyl-ThPP <=> TPP + S-Acetyldihydrolipoamide  (cytosol)
   Genes: RA0C_RS09805 and RA0C_RS03920

10. pyruvate:thiamin diphosphate acetaldehydetransferase (decarboxylating), EC 1.2.4.1, 2.2.1.6, 4.1.1.1
   Pyruvate + TPP + H+ => CO2 + 2-Hydroxyethyl-ThPP  (cytosol)
   Genes: RA0C_RS09805 and RA0C_RS03920

11. D-glyceraldehyde-3-phosphate aldose-ketose-isomerase, EC 5.3.1.1
   Glyceraldehyde3-phosphate <=> Glycerone-phosphate  (cytosol)
   Genes: RA0C_RS02265

12. ATP:beta-D-glucose 6-phosphotransferase, EC 2.7.1.1, 2.7.1.2
   ATP + beta-D-Glucose <=> ADP + H+ + beta-D-Glucose 6-phosphate  (cytosol)
   Genes: RA0C_RS07780 and RA0C_RS08860

13. beta-D-Glucose 6-phosphate ketol-isomerase, EC 5.3.1.9
   beta-D-Glucose 6-phosphate <=> D-fructose-6-phosphate  (cytosol)
   Genes: RA0C_RS04785

14. alpha-D-Glucose 6-phosphate ketol-isomerase, EC 5.1.3.15, 5.3.1.9
   D-glucose-6-phosphate <=> beta-D-Glucose 6-phosphate  (cytosol)
   Genes: RA0C_RS04785

15. 2-Phospho-D-glycerate 2,3-phosphomutase, EC 5.4.2.1, 5.4.2.11, 5.4.2.12
   2-Phospho-D-glycerate <=> 3-Phosphoglycerate  (cytosol)
   Genes: RA0C_RS01750

16. alpha-D-Glucose 1-phosphate 1,6-phosphomutase, EC 5.4.2.2, 5.4.2.5
   D-glucose-6-phosphate => Glucose-1-phosphate  (cytosol)

Subsystem: Glycolysis / Gluconeogenesis